One subsystem of Oleispira_sp_MAG_04_testmultiplegenomes (TheMEMOLab/SalmonMicrobialGenomeAtlas_SMGA), a genome-scale metabolic model of an organism or community that the file does not name: 18 reactions and 4 genes.

1. Hydrolysis of L-alanyl-L-aspartate
   L-alanyl-L-aspartate + H2O ⇌ L-alanine + L-aspartate  (cytosol)
   Genes: (Oleispira_sp._MAG_04__testmultiplegenomes.RAST.CDS.1389 or Oleispira_sp._MAG_04__testmultiplegenomes.RAST.CDS.2264) or Oleispira_sp._MAG_04__testmultiplegenomes.RAST.CDS.3709 or Oleispira_sp._MAG_04__testmultiplegenomes.RAST.CDS.2712

2. Hydrolysis of L-alanyl-L-glutamine
   L-alanyl-L-glutamine + H2O ⇌ L-alanine + L-glutamine  (cytosol)
   Genes: (Oleispira_sp._MAG_04__testmultiplegenomes.RAST.CDS.2264 or Oleispira_sp._MAG_04__testmultiplegenomes.RAST.CDS.1389) or Oleispira_sp._MAG_04__testmultiplegenomes.RAST.CDS.3709 or Oleispira_sp._MAG_04__testmultiplegenomes.RAST.CDS.2712

3. Hydrolysis of L-alanyl-L-glutamate
   L-alanyl-L-glutamate + H2O ⇌ L-alanine + L-glutamate  (cytosol)
   Genes: (Oleispira_sp._MAG_04__testmultiplegenomes.RAST.CDS.1389 or Oleispira_sp._MAG_04__testmultiplegenomes.RAST.CDS.2264) or Oleispira_sp._MAG_04__testmultiplegenomes.RAST.CDS.3709 or Oleispira_sp._MAG_04__testmultiplegenomes.RAST.CDS.2712

4. Hydrolysis of L-alanylglycine
   L-alanylglycine + H2O ⇌ L-alanine + Glycine  (cytosol)
   Genes: (Oleispira_sp._MAG_04__testmultiplegenomes.RAST.CDS.2264 or Oleispira_sp._MAG_04__testmultiplegenomes.RAST.CDS.1389) or Oleispira_sp._MAG_04__testmultiplegenomes.RAST.CDS.3709 or Oleispira_sp._MAG_04__testmultiplegenomes.RAST.CDS.2712

5. Hydrolysis of L-alanyl-L-histidine
   L-alanyl-L-histidine + H2O ⇌ L-alanine + L-histidine  (cytosol)
   Genes: (Oleispira_sp._MAG_04__testmultiplegenomes.RAST.CDS.1389 or Oleispira_sp._MAG_04__testmultiplegenomes.RAST.CDS.2264) or Oleispira_sp._MAG_04__testmultiplegenomes.RAST.CDS.3709 or Oleispira_sp._MAG_04__testmultiplegenomes.RAST.CDS.2712

6. Hydrolysis of L-alanyl-L-leucine
   L-alanyl-L-leucine + H2O ⇌ L-alanine + L-leucine  (cytosol)
   Genes: (Oleispira_sp._MAG_04__testmultiplegenomes.RAST.CDS.2264 or Oleispira_sp._MAG_04__testmultiplegenomes.RAST.CDS.1389) or Oleispira_sp._MAG_04__testmultiplegenomes.RAST.CDS.3709 or Oleispira_sp._MAG_04__testmultiplegenomes.RAST.CDS.2712

7. Hydrolysis of L-alanyl-L-threonine
   L-alanyl-L-threonine + H2O ⇌ L-alanine + L-threonine  (cytosol)
   Genes: (Oleispira_sp._MAG_04__testmultiplegenomes.RAST.CDS.1389 or Oleispira_sp._MAG_04__testmultiplegenomes.RAST.CDS.2264) or Oleispira_sp._MAG_04__testmultiplegenomes.RAST.CDS.3709 or Oleispira_sp._MAG_04__testmultiplegenomes.RAST.CDS.2712

8. Hydrolysis of L-methionyl-L-alanine
   H2O + L-methionyl-L-alanine ⇌ L-alanine + L-methionine  (cytosol)
   Genes: (Oleispira_sp._MAG_04__testmultiplegenomes.RAST.CDS.2264 or Oleispira_sp._MAG_04__testmultiplegenomes.RAST.CDS.1389) or Oleispira_sp._MAG_04__testmultiplegenomes.RAST.CDS.3709 or Oleispira_sp._MAG_04__testmultiplegenomes.RAST.CDS.2712

9. Hydrolysis of Glycyl-L-methionine
   Glycyl-L-methionine + H2O ⇌ Glycine + L-methionine  (cytosol)
   Genes: (Oleispira_sp._MAG_04__testmultiplegenomes.RAST.CDS.1389 or Oleispira_sp._MAG_04__testmultiplegenomes.RAST.CDS.2264) or Oleispira_sp._MAG_04__testmultiplegenomes.RAST.CDS.3709 or Oleispira_sp._MAG_04__testmultiplegenomes.RAST.CDS.2712

10. Hydrolysis of Glycyl-L-asparagine
   Glycyl-L-asparagine + H2O ⇌ L-asparagine + Glycine  (cytosol)
   Genes: (Oleispira_sp._MAG_04__testmultiplegenomes.RAST.CDS.2264 or Oleispira_sp._MAG_04__testmultiplegenomes.RAST.CDS.1389) or Oleispira_sp._MAG_04__testmultiplegenomes.RAST.CDS.3709 or Oleispira_sp._MAG_04__testmultiplegenomes.RAST.CDS.2712

11. Hydrolysis of Glycyl-L-aspartate
   Glycyl-L-aspartate + H2O ⇌ L-aspartate + Glycine  (cytosol)
   Genes: (Oleispira_sp._MAG_04__testmultiplegenomes.RAST.CDS.2264 or Oleispira_sp._MAG_04__testmultiplegenomes.RAST.CDS.1389) or Oleispira_sp._MAG_04__testmultiplegenomes.RAST.CDS.3709 or Oleispira_sp._MAG_04__testmultiplegenomes.RAST.CDS.2712

12. Hydrolysis of Glycyl-L-glutamine
   Glycyl-L-glutamine + H2O ⇌ L-glutamine + Glycine  (cytosol)
   Genes: (Oleispira_sp._MAG_04__testmultiplegenomes.RAST.CDS.1389 or Oleispira_sp._MAG_04__testmultiplegenomes.RAST.CDS.2264) or Oleispira_sp._MAG_04__testmultiplegenomes.RAST.CDS.3709 or Oleispira_sp._MAG_04__testmultiplegenomes.RAST.CDS.2712

13. Hydrolysis of Glycyl-L-glutamate
   Glycyl-L-glutamate + H2O ⇌ L-glutamate + Glycine  (cytosol)
   Genes: (Oleispira_sp._MAG_04__testmultiplegenomes.RAST.CDS.1389 or Oleispira_sp._MAG_04__testmultiplegenomes.RAST.CDS.2264) or Oleispira_sp._MAG_04__testmultiplegenomes.RAST.CDS.3709 or Oleispira_sp._MAG_04__testmultiplegenomes.RAST.CDS.2712

14. Hydrolysis of Glycylleucine, EC 3.4.11.2
   Glycylleucine + H2O ⇌ Glycine + L-leucine  (cytosol)
   Genes: (Oleispira_sp._MAG_04__testmultiplegenomes.RAST.CDS.2264 or Oleispira_sp._MAG_04__testmultiplegenomes.RAST.CDS.1389) or Oleispira_sp._MAG_04__testmultiplegenomes.RAST.CDS.3709 or Oleispira_sp._MAG_04__testmultiplegenomes.RAST.CDS.2712

15. Hydrolysis of Glycylphenylalanine, EC 3.4.11.2, 3.4.13
   Glycylphenylalanine + H2O ⇌ Glycine + L-phenylalanine  (cytosol)
   Genes: (Oleispira_sp._MAG_04__testmultiplegenomes.RAST.CDS.1389 or Oleispira_sp._MAG_04__testmultiplegenomes.RAST.CDS.2264) or Oleispira_sp._MAG_04__testmultiplegenomes.RAST.CDS.3709 or Oleispira_sp._MAG_04__testmultiplegenomes.RAST.CDS.2712

16. Hydrolysis of Prolylglycine, EC 3.4.13.18
   Glycylproline + H2O ⇌ Glycine + L-proline  (cytosol)
   Genes: (Oleispira_sp._MAG_04__testmultiplegenomes.RAST.CDS.2264 or Oleispira_sp._MAG_04__testmultiplegenomes.RAST.CDS.1389) or Oleispira_sp._MAG_04__testmultiplegenomes.RAST.CDS.3709 or Oleispira_sp._MAG_04__testmultiplegenomes.RAST.CDS.2712

17. Hydrolysis of Glycyl-L-tyrosine
   Glycyl-L-tyrosine + H2O ⇌ Glycine + L-tyrosine  (cytosol)
   Genes: (Oleispira_sp._MAG_04__testmultiplegenomes.RAST.CDS.1389 or Oleispira_sp._MAG_04__testmultiplegenomes.RAST.CDS.2264) or Oleispira_sp._MAG_04__testmultiplegenomes.RAST.CDS.3709 or Oleispira_sp._MAG_04__testmultiplegenomes.RAST.CDS.2712

18. Gly-Cys aminopeptidase
   Gly-Cys + H2O → L-cysteine + Glycine  (cytosol)
   Genes: (Oleispira_sp._MAG_04__testmultiplegenomes.RAST.CDS.1389 or Oleispira_sp._MAG_04__testmultiplegenomes.RAST.CDS.2264) or Oleispira_sp._MAG_04__testmultiplegenomes.RAST.CDS.3709 or Oleispira_sp._MAG_04__testmultiplegenomes.RAST.CDS.2712

Subsystem: Peptide metabolism